adenine and adenosine salvage II in an organism or community that the file does not name
Subsystem of ccme_p (ZOROLOLO/Chroococcidiopsis_GEM), a genome-scale metabolic model of an organism or community that the file does not name. It holds 6 reactions and 3 genes.

1. Adenosine ribohydrolase, EC 3.2.2.1
   H2O + Adenosine → Adenine + D-Ribose  (cytosol)
   Genes: NZ_CP083761_1_3471 or NZ_CP083762_1_112
   KEGG R01245; MetaNetX MNXR95459

2. AMP:diphosphate phospho-D-ribosyltransferase, EC 2.4.2.7
   PRPP + Adenine → PPi + H+ + AMP  (cytosol)
   Genes: NZ_CP083761_1_4988
   KEGG R00190; MetaNetX MNXR95482

3. Adenosine ribohydrolase, EC 3.2.2.1
   H2O + Adenosine ⇌ Adenine + beta-D-Ribofuranose  (cytosol)
   Genes: NZ_CP083761_1_3471 or NZ_CP083762_1_112

4. GMP:diphosphate 5-phospho-alpha-D-ribosyltransferase, EC 2.4.2.7
   PRPP + Guanine → PPi + H+ + GMP  (cytosol)
   Genes: NZ_CP083761_1_4988
   KEGG R01229; MetaNetX MNXR100409

5. 1-(5'-Phosphoribosyl)-5-amino-4-imidazolecarboxamide:pyrophosphate phosphoribosyltransferase, EC 2.4.2.7
   PRPP + 5-Amino-4-imidazolecarboxyamide → PPi + H+ + AICAR  (cytosol)
   Genes: NZ_CP083761_1_4988
   KEGG R04378; MetaNetX MNXR95483

6. adenine phosphoribosyltransferase, EC 2.4.2.7
   PPi + H+ + AICAR ⇌ PRPP + C04051  (cytosol)
   Genes: NZ_CP083761_1_4988
   KEGG R04378; MetaNetX MNXR95483

Genes: NZ_CP083761_1_4988, NZ_CP083761_1_3471, NZ_CP083762_1_112